Pathway: Porphyrin metabolism - Marinobacter sp. Arc7-DN-1
KEGG pathway mara00860
Organism: Marinobacter sp. Arc7-DN-1 (Prokaryotes > Bacteria > other Gammaproteobacteria > Marinobacter)
The steps and any description are KEGG's general ones. This genome's genes are matched to them by orthology.
Class: Metabolism > Metabolism of cofactors and vitamins

## Heme biosynthesis, plants and bacteria, glutamate => heme (module M00121, complete in this genome)
Step 1: L-Glutamate => L-Glutamyl-tRNA(Glu). tRNA(Glu) + L-Glutamate + ATP <=> L-Glutamyl-tRNA(Glu) + Diphosphate + AMP (R05578, EC 6.1.1.17). Catalysed by glutamyl-tRNA synthetase: D0851_04425.
Step 2: L-Glutamyl-tRNA(Glu) => (S)-4-Amino-5-oxopentanoate. L-Glutamyl-tRNA(Glu) + NADPH + H+ <=> (S)-4-Amino-5-oxopentanoate + tRNA(Glu) + NADP+ (R04109, EC 1.2.1.70). Catalysed by glutamyl-tRNA reductase: D0851_17310.
Step 3: (S)-4-Amino-5-oxopentanoate => 5-Aminolevulinate. 5-Aminolevulinate <=> (S)-4-Amino-5-oxopentanoate (R02272, EC 5.4.3.8). Catalysed by glutamate-1-semialdehyde 2,1-aminomutase: hemL (D0851_15450).
Step 4: 5-Aminolevulinate => Porphobilinogen. 2 5-Aminolevulinate <=> Porphobilinogen + 2 H2O (R00036, EC 4.2.1.24). Catalysed by porphobilinogen synthase: D0851_10675.
Step 5: Porphobilinogen => Hydroxymethylbilane. 4 Porphobilinogen + H2O <=> Hydroxymethylbilane + 4 Ammonia (R00084, EC 2.5.1.61). Catalysed by hydroxymethylbilane synthase: D0851_14880.
Step 6: Hydroxymethylbilane => Uroporphyrinogen III. Hydroxymethylbilane <=> Uroporphyrinogen III + H2O (R03165, EC 4.2.1.75). Catalysed by uroporphyrinogen-III synthase: D0851_14875.
Step 7: Uroporphyrinogen III => Coproporphyrinogen III. Uroporphyrinogen III <=> Coproporphyrinogen III + 4 CO2 (R03197, EC 4.1.1.37). Catalysed by uroporphyrinogen decarboxylase: D0851_16215.
Step 8: Coproporphyrinogen III => Protoporphyrinogen IX. Coproporphyrinogen III + Oxygen <=> Protoporphyrinogen IX + 2 CO2 + 2 H2O (R03220, EC 1.3.3.3). Catalysed by coproporphyrinogen III oxidase: D0851_12315. Alternatively: Coproporphyrinogen III + 2 S-Adenosyl-L-methionine <=> Protoporphyrinogen IX + 2 CO2 + 2 L-Methionine + 2 5'-Deoxyadenosine (R06895, EC 1.3.98.3). Catalysed by oxygen-independent coproporphyrinogen III oxidase: hemN (D0851_08255), hemN (D0851_08370).
Step 9: Protoporphyrinogen IX => Protoporphyrin. Protoporphyrinogen IX + 3 Acceptor <=> Protoporphyrin + 3 Reduced acceptor (R12605, EC 1.3.99.-). Catalysed by protoporphyrinogen IX oxidase: hemJ (D0851_15465).
Step 10: Protoporphyrin => Heme. Protoporphyrin + Fe2+ <=> Heme + 2 H+ (R00310, EC 4.98.1.1). Catalysed by protoporphyrin/coproporphyrin ferrochelatase: D0851_02420.

## Siroheme biosynthesis, glutamyl-tRNA => siroheme (module M00846, complete in this genome)
Step 1: L-Glutamyl-tRNA(Glu) => (S)-4-Amino-5-oxopentanoate. Reaction R04109 (D0851_17310), as in step 2 of module M00121.
Step 2: (S)-4-Amino-5-oxopentanoate => 5-Aminolevulinate. Reaction R02272 (hemL), as in step 3 of module M00121.
Step 3: 5-Aminolevulinate => Porphobilinogen. Reaction R00036 (D0851_10675), as in step 4 of module M00121.
Step 4: Porphobilinogen => Hydroxymethylbilane. Reaction R00084 (D0851_14880), as in step 5 of module M00121.
Step 5: Hydroxymethylbilane => Uroporphyrinogen III. Reaction R03165 (D0851_14875), as in step 6 of module M00121.
Step 6: Uroporphyrinogen III => Precorrin 2. 2 S-Adenosyl-L-methionine + Uroporphyrinogen III <=> 2 S-Adenosyl-L-homocysteine + Precorrin 2 (R03194, EC 2.1.1.107). Catalysed by uroporphyrin-III C-methyltransferase / precorrin-2 dehydrogenase / sirohydrochlorin ferrochelatase: cobA (D0851_08725); uroporphyrin-III C-methyltransferase: cobA (D0851_02580); uroporphyrin-III C-methyltransferase: D0851_14870.
Step 7: Precorrin 2 => Sirohydrochlorin. Precorrin 2 + NAD+ <=> Sirohydrochlorin + NADH + H+ (R03947, EC 1.3.1.76). Catalysed by uroporphyrin-III C-methyltransferase / precorrin-2 dehydrogenase / sirohydrochlorin ferrochelatase: cobA.
Step 8: Sirohydrochlorin => Siroheme. Siroheme + 2 H+ <=> Fe2+ + Sirohydrochlorin (R02864, EC 4.99.1.4). Catalysed by uroporphyrin-III C-methyltransferase / precorrin-2 dehydrogenase / sirohydrochlorin ferrochelatase: cobA.

## Further reactions
  Sirohydrochlorin => Cobalt-sirohydrochlorin. Sirohydrochlorin + Cobalt ion <=> Cobalt-sirohydrochlorin + 2 H+ (R05807, EC 4.99.1.3). Catalysed by sirohydrochlorin cobaltochelatase: D0851_00860.
  Cob(II)yrinate a,c diamide => Adenosyl cobyrinate a,c diamide. 2 ATP + 2 Cob(II)yrinate a,c diamide + [Reduced NADPH---hemoprotein reductase] <=> 2 Triphosphate + 2 Adenosyl cobyrinate a,c diamide + [Oxidized NADPH---hemoprotein reductase] (R12184, EC 2.5.1.17). Catalysed by cob(I)alamin adenosyltransferase: D0851_19635.
  Coproporphyrin III => Fe-coproporphyrin III. Fe-coproporphyrin III + 2 H+ <=> Coproporphyrin III + Fe2+ (R11329, EC 4.99.1.9). Catalysed by protoporphyrin/coproporphyrin ferrochelatase: D0851_02420.
  Siroheme => 12,18-Didecarboxysiroheme. Siroheme <=> 12,18-Didecarboxysiroheme + 2 CO2 (R12000, EC 4.1.1.111). Catalysed by siroheme decarboxylase: D0851_08700, D0851_08705, D0851_08710, D0851_08715.
  Cob(I)yrinate a,c diamide => Adenosyl cobyrinate a,c diamide. Cob(I)yrinate a,c diamide + ATP <=> Adenosyl cobyrinate a,c diamide + Triphosphate (R05220, EC 2.5.1.17). Catalysed by cob(I)alamin adenosyltransferase: D0851_19635.
  Uroporphyrinogen I => Coproporphyrinogen I. Uroporphyrinogen I <=> Coproporphyrinogen I + 4 CO2 (R04972, EC 4.1.1.37). Catalysed by uroporphyrinogen decarboxylase: D0851_16215.
  Fe2+ => Fe3+. Oxygen + 4 Fe2+ + 4 H+ <=> 4 Fe3+ + 2 H2O (R00078, EC 1.16.3.1). Catalysed by bacterioferritin: bfr (D0851_14735).
  Heme => Heme O. Heme + H2O + trans,trans-Farnesyl diphosphate <=> Heme O + Diphosphate (R07411, EC 2.5.1.141). Catalysed by heme o synthase: D0851_12215.
  Heme O => Heme A. Heme O + H2O + 2 Acceptor <=> Heme A + 2 Reduced acceptor (R07412, EC 1.17.99.9). Catalysed by heme a synthase: D0851_12220.
  Dihydro-heme d1 => Heme d1. Dihydro-heme d1 + Acceptor <=> Heme d1 + Reduced acceptor (R12698). Catalysed by dihydro-heme d1 dehydrogenase: D0851_08730.
  Cob(I)alamin => Cobamide coenzyme. ATP + Cob(I)alamin <=> Triphosphate + Cobamide coenzyme (R01492, EC 2.5.1.17). Catalysed by cob(I)alamin adenosyltransferase: D0851_19635.
  Cobinamide => Adenosyl cobinamide. ATP + Cobinamide <=> Triphosphate + Adenosyl cobinamide (R07268, EC 2.5.1.17). Catalysed by cob(I)alamin adenosyltransferase: D0851_19635.

## Modules complete in this genome
  Heme biosynthesis, plants and bacteria, glutamate => heme (M00121)
  Siroheme biosynthesis, glutamyl-tRNA => siroheme (M00846)
